Cardiolipin synthesis in Homo sapiens
Subsystem of S1SBMLmodel (Benjamin-Reyes-S/Constraint_Based_Models_statistics-comparison), a genome-scale metabolic model of Homo sapiens. It holds 12 reactions and 35 genes.

reaction | equation | compartment | EC | gene rule | PMID
PCHOLPm hs Phosphatidylcholine + H2O --> Phosphatidate + Choline | H2O + Phosphatidylcholine → H + Choline + Phosphatidate | mitochondrion | 3.1.4.4 | PLD3 or PLD1 or PLD2 or PLD6 | -
CDSm CTP + Phosphatidate --> Diphosphate + CDP-diacylglycerol | H + Phosphatidate + CTP ⇌ Diphosphate + CDP-diacylglycerol | mitochondrion | 2.7.7.41 | TAMM41 or CDS2 or CDS1 | -
PGPPTm CDP-diacylglycerol + sn-Glycerol 3-phosphate --> CMP + Phosphatidylglycerophosphate | CDP-diacylglycerol + sn-Glycerol 3-phosphate → H + CMP + Phosphatidylglycerophosphate | mitochondrion | 2.7.8.5 | PGS1 | -
PGPP hsm MitoCore Phosphatidylglycerophosphate + H2O --> Phosphatidylglycerol + Orthophosphate | H2O + Phosphatidylglycerophosphate → Orthophosphate + Phosphatidylglycerol | mitochondrion | 3.1.3.27 | PTPMT1 | -
CLS hsm MitoCore Phosphatidylglycerol + CDP-diacylglycerol --> Cardiolipin + CMP | CDP-diacylglycerol + Phosphatidylglycerol → H + CMP + Cardiolipin | mitochondrion | 2.7.8.41 | CRLS1 | -
CLPN MitoCore 2 Phosphatidylglycerol --> Cardiolipin + Glycerol | 2 Phosphatidylglycerol ⇌ Cardiolipin + Glycerol | mitochondrion | 2.7.8.- | CRLS1 | -
GLYK ATP + Glycerol --> ADP + sn-Glycerol 3-phosphate | ATP + Glycerol → H + ADP + sn-Glycerol 3-phosphate | cytosol | 2.7.1.30 | GK or GK5 or GK2 or GK3 | -
GLYC3Ptm Glycerol 3-phosphate transport - diffusion | sn-Glycerol 3-phosphate [cytosol] + 1.64 Proton Motive Force [mitochondrion] → sn-Glycerol 3-phosphate [mitochondrion] + 1.64 Proton Motive Force [cytosol] | several | - | - | -
GPAMm hsB MitoCore sn-Glycerol 3-phosphate + Acyl-CoA --> 1-Acyl-sn-glycerol 3-phosphate + CoA | Palmitoyl-CoA + sn-Glycerol 3-phosphate → CoA + 1-Acyl-sn-glycerol 3-phosphate | mitochondrion | 2.3.1.15 | GPAT2 or GPAM or GPAT3 or GPAT4 | -
AGPAT1B MitoCore 1-Acyl-sn-glycerol 3-phosphate + Acyl-CoA --> Phosphatidate + CoA | Palmitoyl-CoA + 1-Acyl-sn-glycerol 3-phosphate → CoA + Phosphatidate | mitochondrion | 2.3.1.51 | AGPAT5 or ABHD5 or AGPAT4 or MBOAT2 or AGPAT3 or AGPAT2 or MBOAT1 or LCLAT1 or AGPAT1 | -
CYTK1m ATP + CMP --> ADP + CDP | ATP + CMP ⇌ ADP + CDP | mitochondrion | 2.7.4.14, 2.7.4.25 | CMPK2 or CMPK1 | -
NDPK3m ATP + CDP --> ADP + CTP | ATP + CDP ⇌ ADP + CTP | mitochondrion | 2.7.4.6 | NME4 or NME3 or NME7 or NME6 or NME1 or NME2 | -